# Chlorocyclohexane and chlorobenzene degradation - Mycobacterium tuberculosis variant africanum
KEGG pathway maf00361
Organism: Mycobacterium tuberculosis variant africanum (Prokaryotes > Bacteria > Actinomycetota > Mycobacterium)
The steps and any description are KEGG's general ones. This genome's genes are matched to them by orthology.
Class: Metabolism > Xenobiotics biodegradation and metabolism

[Reactions]
  1,3,4,6-Tetrachloro-1,4-cyclohexadiene => 2,4,5-Trichloro-2,5-cyclohexadiene-1-ol. 1,3,4,6-Tetrachloro-1,4-cyclohexadiene + H2O <=> 2,4,5-Trichloro-2,5-cyclohexadiene-1-ol + Hydrochloric acid (R05369, EC 3.8.1.5). Catalysed by haloalkane dehalogenase: dhaA (MAF_25960), MAF_23030, MAF_18550.
  2,4,5-Trichloro-2,5-cyclohexadiene-1-ol => 2,5-Dichloro-2,5-cyclohexadiene-1,4-diol. 2,4,5-Trichloro-2,5-cyclohexadiene-1-ol + H2O <=> 2,5-Dichloro-2,5-cyclohexadiene-1,4-diol + Hydrochloric acid (R05370, EC 3.8.1.5). Catalysed by haloalkane dehalogenase: dhaA, MAF_23030, MAF_18550.
  2,5-Dichloro-carboxymethylenebut-2-en-4-olide => 2,5-Dichloro-4-oxohex-2-enedioate. 2,5-Dichloro-carboxymethylenebut-2-en-4-olide + H2O <=> 2,5-Dichloro-4-oxohex-2-enedioate (R06835, EC 3.1.1.45). Catalysed by carboxymethylenebutenolidase: MAF_20690, MAF_27700.
  cis-2-Chloro-4-carboxymethylenebut-2-en-1,4-olide => 2-Chloromaleylacetate. cis-2-Chloro-4-carboxymethylenebut-2-en-1,4-olide + H2O <=> 2-Chloromaleylacetate (R05511, EC 3.1.1.45). Catalysed by carboxymethylenebutenolidase: MAF_20690, MAF_27700.
  trans-4-Carboxymethylenebut-2-en-4-olide => 2-Maleylacetate. trans-4-Carboxymethylenebut-2-en-4-olide + H2O <=> 2-Maleylacetate (R06838, EC 3.1.1.45). Catalysed by carboxymethylenebutenolidase: MAF_20690, MAF_27700.
  cis-4-Carboxymethylenebut-2-en-4-olide => 2-Maleylacetate. cis-4-Carboxymethylenebut-2-en-4-olide + H2O <=> 2-Maleylacetate (R03893, EC 3.1.1.45). Catalysed by carboxymethylenebutenolidase: MAF_20690, MAF_27700.
  Protoanemonin => cis-Acetylacrylate. Protoanemonin + H2O <=> cis-Acetylacrylate (R05510, EC 3.1.1.45). Catalysed by carboxymethylenebutenolidase: MAF_20690, MAF_27700.
  beta-1,2,3,4,5,6-Hexachlorocyclohexane => beta-2,3,4,5,6-Pentachlorocyclohexanol. beta-1,2,3,4,5,6-Hexachlorocyclohexane + H2O <=> beta-2,3,4,5,6-Pentachlorocyclohexanol + Hydrochloric acid (R07669, EC 3.8.1.5). Catalysed by haloalkane dehalogenase: dhaA, MAF_23030, MAF_18550.
  beta-2,3,4,5,6-Pentachlorocyclohexanol => beta-2,3,5,6-Tetrachloro-1,4-cyclohexanediol. beta-2,3,4,5,6-Pentachlorocyclohexanol + H2O <=> beta-2,3,5,6-Tetrachloro-1,4-cyclohexanediol + Hydrochloric acid (R07670, EC 3.8.1.5). Catalysed by haloalkane dehalogenase: dhaA, MAF_23030, MAF_18550.
  2,3,5-Trichlorodienelactone => 2,3,5-Trichloromaleylacetate. 2,3,5-Trichlorodienelactone + H2O <=> 2,3,5-Trichloromaleylacetate (R09136, EC 3.1.1.45). Catalysed by carboxymethylenebutenolidase: MAF_20690, MAF_27700.
